Triacylglycerol Degradation TG(18:0/18:1(11Z)/20:0) (SMP0012655, PW013518)

Organism: Arabidopsis thaliana
Category: Metabolite Pathway / Metabolic

Steps:
1. Water + TG(18:0/18:1(11Z)/20:0) => Arachidic acid + Hydrogen Ion + DG(18:0/18:1(11Z)/0:0); enzyme: triacylglycerol lipase (SDP1); EC 3.1.1.3
2. Water + DG(18:0/18:1(11Z)/0:0) => Stearic acid + Hydrogen Ion + MG(0:0/18:1(11Z)/0:0); enzyme: diglyceride lipase (?); EC 3.1.1.34/3.1.1.79
3. MG(0:0/18:1(11Z)/0:0) => MG(18:1(11Z)/0:0/0:0); spontaneous
4. Water + MG(18:1(11Z)/0:0/0:0) => Glycerol + Hydrogen Ion + cis-Vaccenic acid; enzyme: acylhydrolase (DSEL); EC 3.1.1.23
5. Glycerol + Adenosine triphosphate <=> Adenosine diphosphate + Hydrogen Ion + Glycerol 3-phosphate; enzyme: glycerol kinase (NHO1); EC 2.7.1.30
6. Transport: Glycerol 3-phosphate [Cytosol] => Glycerol 3-phosphate [Mitochondrial Inner Membrane]; transporter: glycerol 3-phosphate transporter (?)
7. Glycerol 3-phosphate + an electron-transfer quinone => Glycerone phosphate + electron-transfer quinol; enzyme: glycerol-3-phosphate dehydrogenase (SDP6); EC 1.1.5.3

Linked pathways:
diacylglycerol and triacylglycerol biosynthesis via TG(18:0/18:1(11Z)/20:0)

Proteins:
glycerol kinase (NHO1, Q9M8L4); acylhydrolase (DSEL, O49523); glycerol 3-phosphate transporter (?, Z0Z000); glycerol-3-phosphate dehydrogenase (SDP6, Q9SS48); diglyceride lipase (?, Z0Z000); triacylglycerol lipase (SDP1, Q9LZA6)

Metabolites:
Adenosine diphosphate; Adenosine triphosphate; Arachidic acid; DG(18:0/18:1(11Z)/0:0); Glycerol; Glycerol 3-phosphate; Glycerone phosphate; Hydrogen Ion; MG(0:0/18:1(11Z)/0:0); MG(18:1(11Z)/0:0/0:0); Stearic acid; TG(18:0/18:1(11Z)/20:0); Water; an electron-transfer quinone; cis-Vaccenic acid; electron-transfer quinol

Summary:
In higher plants, the primary seed storage reserve is triacylglycerol rather than carbohydrates. Thus, triacylglycerol degradation is an important pathway from which plants obtain energy for growth. First, triacylglycerol lipase, an enzyme localized to the oil body (storage vacuole) membrane, catalyzes the conversion of a triglyceride into a 1,2-diglyceride. Second, the predicted enzyme diglyceride lipase (coloured orange in the image) is theorized to catalyze the conversion of a 1,2-diglyceride iinto a 2-acylglycerol. Third, a 2-acylglycerol is spontaneously converted into a 1-monoglyceride. Fourth, acylhydrolase catalyzes the conversion of a 1-monoglyceride into glycerol. Fifth, glycerol kinase catalyzes the conversion of glycerol into glycerol 3-phosphate. Sixth, glycerol-3-phosphate dehydrogenase (coloured dark green in the image), localized to the mitochondrial inner membrane, catalyzes the conversion of glycerol 3-phosphate into glycerone phosphate.

References:
PMID 22303259, PMID 21477884, PMID 14756771, PMID 12586344, PMID 11130712, PMID 27862469, PMID 11130713